filtered-Reactions.tbl (DriesClose/Validation-PaRMMoSaHN): homocysteine and cysteine interconversion
Organism: an organism or community that the file does not name
20 reactions and 2 genes.

1. L-Cystine L-Cysteine-lyase (deaminating), EC 4.4.1.1, 4.2.1.15
   H2O + L-Cystine <=> Pyruvate + NH3 + Thiocysteine  (cytosol)
   Genes: OCPOBL_12685 or OCPOBL_19715

2. Selenomethionine methanethiol-lyase (deaminating), EC 4.4.1.11
   H2O + Selenomethionine <=> NH3 + 2-Oxobutyrate + Methaneselenol  (cytosol)
   Genes: OCPOBL_12685 or OCPOBL_19715

3. Selenocystathionine Lysteine-lyase (deaminating), EC 4.4.1.1, 4.2.1.15
   H2O + Selenocystathionine <=> NH3 + 2-Oxobutyrate + Selenocysteine  (cytosol)
   Genes: OCPOBL_19715

4. O-Acetylhomoserine succinate-lyase (adding cysteine), EC 2.5.1.48
   Selenocysteine + O-Acetylhomoserine <=> H+ + Acetate + Selenocystathionine  (cytosol)
   Genes: OCPOBL_12685 or OCPOBL_19715

5. O-Acetyl-L-homoserine succinate-lyase (adding cysteine), EC 2.5.1.48
   O-Acetyl-L-homoserine + L-Cysteine <=> H+ + Acetate + Cystathionine  (cytosol)
   Genes: OCPOBL_12685 or OCPOBL_19715

6. L-cystathionine cysteine-lyase (deaminating; 2-oxobutanoate-forming), EC 4.4.1.1, 4.2.1.15
   H2O + Cystathionine => NH3 + 2-Oxobutyrate + L-Cysteine  (cytosol)
   Genes: OCPOBL_19715

7. L-Cysteine hydrogen-sulfide-lyase (deaminating; pyruvate-forming), EC 4.4.1.1, 4.2.1.15
   H2O + L-Cysteine => Pyruvate + H+ + NH3 + H2S  (cytosol)
   Genes: OCPOBL_12685 or OCPOBL_19715

8. O4-succinyl-L-homoserine:hydrogen sulfide S-(3-amino-3-carboxypropyl)transferase, EC 2.5.1.48
   H2S + O-Succinyl-L-homoserine <=> Homocysteine + Succinate  (cytosol)
   Genes: OCPOBL_12685 or OCPOBL_19715

9. O-Succinyl-L-homoserine succinate-lyase (adding cysteine), EC 2.5.1.48
   H+ + Cystathionine + Succinate <=> L-Cysteine + O-Succinyl-L-homoserine  (cytosol)
   Genes: OCPOBL_12685 or OCPOBL_19715

10. O-Succinyl-L-homoserine succinate-lyase (adding cysteine), EC 2.5.1.48
   L-Cysteine + O-Succinyl-L-homoserine <=> H+ + Succinate + (2R)-2-azaniumyl-4-{[(2R)-2-azaniumyl-2-carboxylatoethyl]sulfanyl}butanoate  (cytosol)
   Genes: OCPOBL_12685 or OCPOBL_19715

11. O4-succinyl-L-homoserine:L-selenocysteine Se-(3-amino-3-carboxypropyl)transferase, EC 2.5.1.48
   Selenocysteine + O-Succinylhomoserine <=> H+ + Succinate + Selenocystathionine  (cytosol)
   Genes: OCPOBL_12685 or OCPOBL_19715

12. Selenocystathionine L-homocysteine-lyase (deaminating), EC 4.4.1.13, 4.4.1.6, 4.4.1.8
   H2O + Selenocystathionine => Pyruvate + NH3 + Selenohomocysteine  (cytosol)
   Genes: OCPOBL_12685

13. O-phosphorylhomoserine:selenocysteine Se-(3-amino-3-carboxypropyl)transferase, EC 2.5.1.48
   Selenocysteine + O-Phosphorylhomoserine <=> H+ + Phosphate + Selenocystathionine  (cytosol)
   Genes: OCPOBL_12685 or OCPOBL_19715

14. L-cystathionine L-homocysteine-lyase (deaminating; pyruvate-forming), EC 4.4.1.13, 4.4.1.6, 4.4.1.8
   H2O + (2R)-2-azaniumyl-4-{[(2R)-2-azaniumyl-2-carboxylatoethyl]sulfanyl}butanoate => Pyruvate + NH3 + Homocysteine  (cytosol)
   Genes: OCPOBL_12685

15. O-succinylhomoserine lyase (methanethiol), EC 2.5.1.48
   MTTL + O-Succinyl-L-homoserine => H+ + L-Methionine + Succinate  (cytosol)
   Genes: OCPOBL_12685 or OCPOBL_19715

16. Cystathionine L-homocysteine-lyase (deaminating), EC 4.4.1.13, 4.4.1.6, 4.4.1.8
   H2O + Cystathionine => Pyruvate + NH3 + Homocysteine  (cytosol)
   Genes: OCPOBL_12685

17. O-phosphorylhomoserine:selenocysteine Se-(3-amino-3-carboxypropyl)transferase, EC 2.5.1.48
   O-Phospho-L-homoserine + Selenocysteine => Phosphate + Selenocystathionine  (cytosol)
   Genes: OCPOBL_12685 or OCPOBL_19715

18. S-Alkyl-L-cysteine alkylthiol-lyase (deaminating), EC 4.4.1.13, 4.4.1.6, 4.4.1.8
   H+ + H2O + S-Alkyl-L-cysteine => Pyruvate + NH3 + Alkyl thiol  (cytosol)
   Genes: OCPOBL_12685

19. RS-CH2-CH(NH3+)COO- thiol-lyase (deaminating), EC 4.4.1.13, 4.4.1.6, 4.4.1.8
   H+ + H2O + S-Aryl-L-cysteine => Pyruvate + NH3 + RSH  (cytosol)
   Genes: OCPOBL_12685

20. 2-Aminobut-2-enoate aminohydrolase (spontaneous), EC 4.4.1.2
   H2O + 2-Aminobut-2-enoate => NH3 + 2-Oxobutyrate  (cytosol)
   Genes: OCPOBL_12685 or OCPOBL_19715